# Sulfur relay system - Yersinia enterocolitica WA
KEGG pathway yew04122
Organism: Yersinia enterocolitica WA (Prokaryotes > Bacteria > Enterobacteria > Yersinia)
Projected from a reference pathway through KEGG orthologs, so not all of it need apply to this organism.
Class: Genetic Information Processing > Folding, sorting and degradation

Interactions and regulation (reference wiring, genes placed by orthology)
* iscS activates sseA.
* iscS activates tusA.
* tusA activates tusD.
* tusD activates tusC and tusE.
* tusE activates trmU by binding.
* moaD binds moeB.
* moaD activates moaE.
* iscS activates moeB.
* dsrH activates tusC.
* iscS activates thiI.
* thiI binds CH47_3185 [thiF].
* thiS activates CH47_3185 [thiF].

Genes
* iscS (CH47_472): cysteine desulfurase IscS [K04487; EC 2.8.1.7]
* sseA (CH47_2221): 3-mercaptopyruvate sulfurtransferase [K01011; EC 2.8.1.1, 2.8.1.2]
* tusA (CH47_3267): sulfurtransferase tusA [K04085; EC 2.8.1.-]
* dsrH (CH47_3800): sulfur relay protein TusB/DsrH [K07237]
* tusC (CH47_3799): sulfur relay protein TusC/DsrF [K07236]
* tusD (CH47_3798): sulfurtransferase tusD [K07235; EC 2.8.1.-]
* tusE (CH47_1043): sulfur relay, TusE/DsrC/DsvC family protein [K11179; EC 2.8.1.-]
* trmU (CH47_1119): tRNA (5-methylaminomethyl-2-thiouridylate)-methyltransferase [K00566; EC 2.8.1.13]
* moaE (CH47_2250): molybdopterin synthase catalytic subunit [K03635; EC 2.8.1.12]
* moaA (CH47_2253): molybdenum cofactor biosynthesis protein A [K03639; EC 4.1.99.22]
* moaD (CH47_2251): molybdopterin converting factor, subunit 1 [K03636]
* moeB (CH47_2182): molybdopterin synthase sulfurylase MoeB [K21029; EC 2.7.7.80]
* moaC (CH47_2252): molybdenum cofactor biosynthesis protein C [K03637; EC 4.6.1.17]
* mog (CH47_2875): molybdopterin adenylyltransferase [K03831; EC 2.7.7.75]
* thiI (CH47_2525): tRNA sulfurtransferase ThiI [K03151; EC 2.8.1.4]
* thiS (CH47_3186): thiamine biosynthesis protein ThiS [K03154]
* CH47_3185: thiF family protein [K03148; EC 2.7.7.73]
